reduced_model_S28 (LewisLabUCSD/iCHO3K): NUCLEOTIDE METABOLISM
Organism: an organism or community that the file does not name
169 reactions and 163 genes.

- atp c10h12n5o13p3 + amp c10h12n5o7p <=> 2 adp c10h12n5o10p2 in the cytosol. adenylate kinase (EC 2.7.4.3), encoded by Cmpk1 or Ak1 or Ak5 or Ak7 or Ak8 or Ak9 or LOC100774576.
- atp c10h12n5o13p3 + amp c10h12n5o7p <=> 2 adp c10h12n5o10p2 in the mitochondrion. adenylate kinase, mitochondrial (EC 2.7.4.3), encoded by Ak2 or Ak3 or LOC100774512 or Ak4.
- gtp c10h12n5o14p3 + amp c10h12n5o7p <=> adp c10h12n5o10p2 + gdp c10h12n5o11p2 in the mitochondrion. adentylate kinase (GTP) (EC 2.7.4.10, 2.7.4.4), encoded by Ak3.
- atp c10h12n5o13p3 => diphosphate + camp c10h11n5o6p in the cytosol. adenylate cyclase (EC 4.6.1.1), encoded by Adcy1 or Adcy2 or Adcy3 or Adcy4 or Adcy5 or Adcy6 or Adcy7 or Adcy9 or Adcy10 or LOC113837458.
- h2o + camp c10h11n5o6p => amp c10h12n5o7p + H+ in the cytosol. 3',5'-cyclic-nucleotide phosphodiesterase (EC 3.1.4.17, 3.1.4.53), encoded by Pde1b or Pde2a or Pde10a or Pde7b or Pde4d or Pde8b or LOC100756511 or Pde4a or Pde8a or Pde7a or Pde1a or Pde4c or Pde3a or Pde4b or Pde1c or Pde3b.
- atp c10h12n5o13p3 + adenosine => H+ + adp c10h12n5o10p2 + amp c10h12n5o7p in the nucleus. adenosine kinase, nucleus (EC 2.7.1.20, 2.7.1.74), encoded by Adk.
- h2o + adpribose c15h21n5o14p2 => amp c10h12n5o7p + 2 H+ + alpha-d-ribose 5-phosphate in the cytosol. ADPribose diphosphatase (EC 3.6.1.13), encoded by Nudt5 or Adprm.
- amp c10h12n5o7p + H+ + h2o => ammonium + imp c10h11n4o8p in the cytosol. Adenosine monophosphate deaminase (EC 3.5.4.17, 3.5.4.6), encoded by Ampd2 or Ampd1 or Ampd3.
- l-aspartate(1-) + gtp c10h12n5o14p3 + imp c10h11n4o8p => 2 H+ + phosphate + gdp c10h12n5o11p2 + n6-(1,2-dicarboxyethyl)-amp in the cytosol. adenylosuccinate synthase (EC 6.3.4.4), encoded by Adss2 or Adss1.
- n6-(1,2-dicarboxyethyl)-amp => fumarate + amp c10h12n5o7p in the cytosol. adenylosuccinate lyase, encoded by Adsl.
- h2o + NAD+ + imp c10h11n4o8p => H+ + NADH + xanthosine 5'-phosphate in the cytosol. IMP dehydrogenase (EC 1.1.1.205), encoded by Impdh1 or Impdh2.
- atp c10h12n5o13p3 + h2o + l-glutamine + xanthosine 5'-phosphate => amp c10h12n5o7p + 2 H+ + diphosphate + l-glutamate(1-) + gmp c10h12n5o8p in the cytosol. GMP synthase (EC 6.3.5.2), encoded by Gmps.
- atp c10h12n5o13p3 + gmp c10h12n5o8p <=> adp c10h12n5o10p2 + gdp c10h12n5o11p2 in the cytosol. guanylate kinase (GMP:ATP) (EC 2.7.4.8), encoded by Guk1.
- 2 H+ + NADPH + gmp c10h12n5o8p => ammonium + NADP+ + imp c10h11n4o8p in the cytosol. GMP reductase (EC 1.7.1.7), encoded by Gmpr2 or Gmpr.
- h2o + gmp c10h12n5o8p => phosphate + guanosine in the cytosol. 5'-nucleotidase (GMP) (EC 3.1.3.5), encoded by Nt5c2 or Nt5c or Nt5c1b or Nt5c1a or Nt5c3a or Nt5e.
- h2o + xanthosine 5'-phosphate => phosphate + xanthosine in the cytosol. 5'-nucleotidase (XMP) (EC 3.1.3.5), encoded by Nt5c2 or Nt5c or Nt5c1b or Nt5c1a or Nt5c3a or Nt5e.
- phosphate + xanthosine <=> alpha-d-ribose 1-phosphate + xanthine in the cytosol. purine-nucleoside phosphorylase (Xanthosine) (EC 2.4.2.-, 2.4.2.1), encoded by Pnp.
- phosphate + adenosine <=> adenine + alpha-d-ribose 1-phosphate in the cytosol. purine-nucleoside phosphorylase (Adenosine) (EC 2.4.2.1), encoded by Pnp.
- 2 h2o + atp c10h12n5o13p3 => 2 H+ + 2 phosphate + amp c10h12n5o7p in the extracellular space. ATP diphosphohydrolase (EC 3.6.1.5), encoded by Entpd3 or Entpd2 or Entpd5 or Entpd1 or Entpd6 or Entpd3.
- h2o + adp c10h12n5o10p2 => H+ + phosphate + amp c10h12n5o7p in the extracellular space. ATP diphosphohydrolase (EC 3.1.3, 3.1.3.2, 3.6.1.15), encoded by Entpd3 or Entpd2 or Entpd5 or Entpd1 or Entpd6 or Entpd8.
- h2o + adenosine 3',5'-bismonophosphate => amp c10h12n5o7p + phosphate in the cytosol. 3',5'-bisphosphate nucleotidase (EC 3.1.3.7, 3.1.3.97), encoded by Bpnt1.
- atp c10h12n5o13p3 + cytidine => H+ + adp c10h12n5o10p2 + cmp c9h12n3o8p in the cytosol. ATPcytidine 5-phosphotransferase (EC 2.7.1.213, 2.7.1.48), encoded by Uck1 or Uck2.
- atp c10h12n5o13p3 + cmp c9h12n3o8p <=> adp c10h12n5o10p2 + cdp c9h12n3o11p2 in the cytosol. cytidylate kinase (CMP) (EC 2.7.4.14, 2.7.4.25), encoded by Cmpk1 or Ak9 or Ak7 or Ak8.
- dgtp c10h12n5o13p3 + cmp c9h12n3o8p <=> cdp c9h12n3o11p2 + dgdp c10h12n5o10p2 in the cytosol. cytidylate kinase (CMP,dGTP), encoded by Cmpk1.
- gtp c10h12n5o14p3 + cmp c9h12n3o8p <=> gdp c10h12n5o11p2 + cdp c9h12n3o11p2 in the cytosol. cytidylate kinase (CMP)(GTP), encoded by Cmpk1 or Ak9 or Ak5 or Ak7 or Ak8.
- ctp c9h12n3o14p3 + dcmp c9h12n3o7p <=> cdp c9h12n3o11p2 + dcdp c9h12n3o10p2 in the cytosol. cytidylate kinase (dCMP), encoded by Cmpk1.
- ctp c9h12n3o14p3 + cmp c9h12n3o8p <=> 2 cdp c9h12n3o11p2 in the cytosol. cytidylate kinase (CMP,CTP), encoded by Cmpk1.
- Uridine 5'-triphosphate + cmp c9h12n3o8p <=> udp c9h11n2o12p2 + cdp c9h12n3o11p2 in the cytosol. cytidylate kinase (CMP,UTP), encoded by Cmpk1.
- datp c10h12n5o12p3 + cmp c9h12n3o8p <=> cdp c9h12n3o11p2 + dadp c10h12n5o9p2 in the cytosol. cytidylate kinase (CMP,dATP), encoded by Cmpk1.
- cmp c9h12n3o8p + dctp c9h12n3o13p3 <=> cdp c9h12n3o11p2 + dcdp c9h12n3o10p2 in the cytosol. cytidylate kinase (CMP,dCTP), encoded by Cmpk1.
- 0.18 adp c10h12n5o10p2 + 0.34 gdp c10h12n5o11p2 + 0.18 udp c9h11n2o12p2 + 0.3 cdp c9h12n3o11p2 => phosphate + rna in the cytosol. Polyribonucleotide Nucleotidyltransferase, encoded by Pnpt1.
- h2o + rna => 0.18 amp c10h12n5o7p + 0.18 ump c9h11n2o9p + 0.3 cmp c9h12n3o8p + 0.34 gmp c10h12n5o8p in the cytosol. Exodeoxyribonuclease Iii, encoded by Rad1 or Rad9a or Trex2 or Trex1.
- cytidine + dutp c9h11n2o14p3 <=> H+ + cmp c9h12n3o8p + dudp c9h11n2o11p2 in the cytosol. dUTP:cytidine 5-phosphotransferase, encoded by Uck1 or Uck2.
- h2o + dudp c9h11n2o11p2 => H+ + phosphate + dump c9h11n2o8p in the cytosol. nucleoside-diphosphatase (dUDP) (EC 3.6.1.23), encoded by Dtymk.
- 5,10-methylenetetrahydrofolate + dump c9h11n2o8p => 7,8-dihydrofolate + dtmp c10h13n2o8p in the cytosol. thymidylate synthase (EC 2.1.1.45), encoded by Tyms.
- 2 h2o + dtmp c10h13n2o8p => d-ribitol 5-phosphate + thymine c5h6n2o2 in the cytosol. 2-deoxynucleoside 5-phosphate N-hydrolase, encoded by Dnph1.
- atp c10h12n5o13p3 + dtmp c10h13n2o8p <=> adp c10h12n5o10p2 + dtdp c10h13n2o11p2 in the cytosol. dTMP kinase (EC 2.7.4.12, 2.7.4.13, 2.7.4.9), encoded by Dtymk.
- atp c10h12n5o13p3 + dtdp c10h13n2o11p2 <=> adp c10h12n5o10p2 + dttp c10h13n2o14p3 in the cytosol. nucleoside-diphosphate kinase (ATP:dTDP) (EC 2.7.4.6), encoded by LOC100765627 or Nme7 or Nme3 or Ak9.
- h2o + dttp c10h13n2o14p3 => H+ + diphosphate + dtmp c10h13n2o8p in the cytosol. dTTP diphosphatase, encoded by Dctpp1.
- atp c10h12n5o13p3 + dump c9h11n2o8p <=> adp c10h12n5o10p2 + dudp c9h11n2o11p2 in the cytosol. uridylate kinase (dUMP), encoded by Cmpk1 or Dtymk.
- atp c10h12n5o13p3 + dudp c9h11n2o11p2 <=> adp c10h12n5o10p2 + dutp c9h11n2o14p3 in the cytosol. Nucleoside-diphosphate kinase (ATP:dUDP) (EC 2.7.4.6), encoded by LOC100765627 or Nme7 or Nme3 or Ak9.
- dutp c9h11n2o14p3 + uridine <=> H+ + ump c9h11n2o9p + dudp c9h11n2o11p2 in the cytosol. dUTP:uridine 5-phosphotransferase Pyrimidine metabolism EC:2.7.1.48, encoded by Uck2 or Uck1 or Uckl1.
- atp c10h12n5o13p3 + ump c9h11n2o9p <=> adp c10h12n5o10p2 + udp c9h11n2o12p2 in the cytosol. UMP kinase (EC 2.7.4.14, 2.7.4.22, 2.7.4.4), encoded by Cmpk1.
- Uridine 5'-triphosphate + dcmp c9h12n3o7p <=> udp c9h11n2o12p2 + dcdp c9h12n3o10p2 in the cytosol. cytidylate kinase (dCMP,UTP), encoded by Cmpk1.
- dgtp c10h12n5o13p3 + dcmp c9h12n3o7p <=> dgdp c10h12n5o10p2 + dcdp c9h12n3o10p2 in the cytosol. cytidylate kinase (dCMP,dGTP), encoded by Cmpk1.
- dctp c9h12n3o13p3 + dcmp c9h12n3o7p <=> 2 dcdp c9h12n3o10p2 in the cytosol. cytidylate kinase (dCMP,dCTP), encoded by Cmpk1.
- datp c10h12n5o12p3 + dcmp c9h12n3o7p <=> dadp c10h12n5o9p2 + dcdp c9h12n3o10p2 in the cytosol. cytidylate kinase (dCMP,dATP), encoded by Cmpk1.
- datp c10h12n5o12p3 + damp c10h12n5o6p <=> 2 dadp c10h12n5o9p2 in the cytosol. adenylate kinase (d form), encoded by Cmpk1 or Ak5.
- atp c10h12n5o13p3 + damp c10h12n5o6p <=> adp c10h12n5o10p2 + dadp c10h12n5o9p2 in the cytosol. deoxyadenylate kinase, encoded by Cmpk1 or Ak1 or Ak5 or Ak7 or Ak8 or Ak9.
- gtp c10h12n5o14p3 + damp c10h12n5o6p <=> gdp c10h12n5o11p2 + dadp c10h12n5o9p2 in the cytosol. deoxyadenylate kinase (GTP), encoded by Cmpk1.
- atp c10h12n5o13p3 + dadp c10h12n5o9p2 <=> adp c10h12n5o10p2 + datp c10h12n5o12p3 in the cytosol. Nucleoside-diphosphate kinase (ATP:dADP) (EC 2.7.4.6), encoded by LOC100765627 or Nme7 or Nme3 or Ak9.
- h2o + datp c10h12n5o12p3 => H+ + diphosphate + damp c10h12n5o6p in the cytosol. dATP diphosphatase, encoded by Dctpp1.
- 2 h2o + damp c10h12n5o6p => adenine + d-ribitol 5-phosphate in the cytosol. 2-deoxynucleoside 5-phosphate N-hydrolase, encoded by Dnph1.
- h2o + damp c10h12n5o6p => phosphate + deoxyadenosine in the cytosol. 5'-nucleotidase (dAMP) (EC 3.1.3.5, 3.1.3.89), encoded by Nt5c2 or Nt5c or Nt5c1b or Nt5c1a or Nt5c3a or Nt5e.
- H+ + h2o + deoxyadenosine => ammonium + deoxyinosine in the cytosol. Deoxyadenosine deaminase (EC 3.5.4.4), encoded by Ada.
- atp c10h12n5o13p3 + deoxyadenosine => H+ + adp c10h12n5o10p2 + damp c10h12n5o6p in the cytosol. deoxyadenosine kinase (EC 2.7.1.145, 2.7.1.74, 2.7.1.76), encoded by Adk.
- datp c10h12n5o12p3 + ump c9h11n2o9p <=> udp c9h11n2o12p2 + dadp c10h12n5o9p2 in the cytosol. UMP kinase (dATP), encoded by Cmpk1.
- atp c10h12n5o13p3 + udp c9h11n2o12p2 <=> adp c10h12n5o10p2 + Uridine 5'-triphosphate in the cytosol. nucleoside-diphosphate kinase (ATP:UDP) (EC 2.7.4.6), encoded by LOC100765627 or Nme7 or Nme3 or Ak9.
- atp c10h12n5o13p3 + ammonium + Uridine 5'-triphosphate => 2 H+ + phosphate + adp c10h12n5o10p2 + ctp c9h12n3o14p3 in the cytosol. CTP synthase (NH4) (EC 6.3.4.2), encoded by Ctps1 or Ctps2.
- 0.18 atp c10h12n5o13p3 + 0.34 gtp c10h12n5o14p3 + 0.3 ctp c9h12n3o14p3 + 0.18 Uridine 5'-triphosphate => diphosphate + rna in the cytosol. Dna-Directed Rna Polymerase, encoded by LOC100766101 or Polr3b or Ripor1 or Polr2b or Polr3e or Polr1h or Polr1a or Tut7 or LOC100773010 or Polr2e or Polrmt or Polr2f or Polr2c or LOC100765719 or Polr3g or Papolg or Polr3gl or Polr1b or Polr3f or Tut4 or Polr1e or Polr2d or Polr2k or Polr3a or Tut1 or LOC100765374 or Polr2h or Tent2 or Polr2g or Polr3d or Polr1c or LOC100761930 or Nqo1 or Polr2a or Polr3c or Polr1d or Papolb.
- atp c10h12n5o13p3 + cdp c9h12n3o11p2 <=> adp c10h12n5o10p2 + ctp c9h12n3o14p3 in the cytosol. nucleoside-diphosphate kinase (ATP:CDP) (EC 2.7.4.6), encoded by LOC100765627 or Nme7 or Nme3 or Ak9.
- ctp c9h12n3o14p3 + ump c9h11n2o9p <=> udp c9h11n2o12p2 + cdp c9h12n3o11p2 in the cytosol. UMP kinase (CTP), encoded by Cmpk1.
- reduced thioredoxin + cdp c9h12n3o11p2 => h2o + oxidized thioredoxin + dcdp c9h12n3o10p2 in the cytosol. ribonucleoside-diphosphate reductase (CDP) (EC 1.17.4.1), encoded by Rrm1 and (Rrm2b or Rrm2).
- atp c10h12n5o13p3 + dcmp c9h12n3o7p <=> adp c10h12n5o10p2 + dcdp c9h12n3o10p2 in the cytosol. cytidylate kinase (dCMP) (EC 2.7.4.13, 2.7.4.14, 2.7.4.25), encoded by Cmpk1 or Ak9 or Ak7 or Ak8.
- gtp c10h12n5o14p3 + dcmp c9h12n3o7p <=> gdp c10h12n5o11p2 + dcdp c9h12n3o10p2 in the cytosol. cytidylate kinase (dCMP)(GTP), encoded by Cmpk1 or Ak5 or Ak7 or Ak8.
- h2o + dcdp c9h12n3o10p2 => H+ + phosphate + dcmp c9h12n3o7p in the cytosol. nucleoside-diphosphatase (dCDP) (EC 3.6.1.12, 3.6.1.6), encoded by Dctpp1.
- 2 h2o + dcmp c9h12n3o7p => d-ribitol 5-phosphate + cytosine in the cytosol. 2-deoxynucleoside 5-phosphate N-hydrolase, encoded by Dnph1.
- atp c10h12n5o13p3 + dcdp c9h12n3o10p2 <=> adp c10h12n5o10p2 + dctp c9h12n3o13p3 in the cytosol. nucleoside-diphosphate kinase (ATP:dCDP) (EC 2.7.4.6), encoded by LOC100765627 or Nme7 or Nme3 or Ak9.
- h2o + dctp c9h12n3o13p3 => H+ + diphosphate + dcmp c9h12n3o7p in the cytosol. dCTP diphosphatase, encoded by Dctpp1.
- ump c9h11n2o9p + dctp c9h12n3o13p3 <=> udp c9h11n2o12p2 + dcdp c9h12n3o10p2 in the cytosol. UMP kinase (dCTP), encoded by Cmpk1.
- reduced thioredoxin + udp c9h11n2o12p2 => h2o + oxidized thioredoxin + dudp c9h11n2o11p2 in the cytosol. ribonucleoside-diphosphate reductase (UDP) (EC 1.17.4.1), encoded by Rrm1 and (Rrm2b or Rrm2).
- H+ + NADPH + oxidized thioredoxin => NADP+ + reduced thioredoxin in the cytosol. thioredoxin reductase (NADPH) (EC 1.6.4.5, 1.8.1.9), encoded by Txnrd1 or Txnrd3.
- adp c10h12n5o10p2 + reduced thioredoxin => h2o + oxidized thioredoxin + dadp c10h12n5o9p2 in the cytosol. ribonucleoside-diphosphate reductase (ADP) (EC 1.17.4.1), encoded by Rrm1 and (Rrm2b or Rrm2).
- reduced thioredoxin + gdp c10h12n5o11p2 => h2o + oxidized thioredoxin + dgdp c10h12n5o10p2 in the cytosol. ribonucleoside-diphosphate reductase (GDP) (EC 1.17.4.1), encoded by Rrm1 and (Rrm2b or Rrm2).
- atp c10h12n5o13p3 + dgmp c10h12n5o7p <=> adp c10h12n5o10p2 + dgdp c10h12n5o10p2 in the cytosol. deoxyguanylate kinase (dGMP:ATP) (EC 2.7.4.12, 2.7.4.13, 2.7.4.8), encoded by Guk1.
- atp c10h12n5o13p3 + dgdp c10h12n5o10p2 <=> adp c10h12n5o10p2 + dgtp c10h12n5o13p3 in the cytosol. Nucleoside-diphosphate kinase (ATP:dGDP) (EC 2.7.4.6), encoded by LOC100765627 or Nme7 or Nme3 or Ak9.
- dgtp c10h12n5o13p3 + ump c9h11n2o9p <=> udp c9h11n2o12p2 + dgdp c10h12n5o10p2 in the cytosol. UMP kinase (dGTP), encoded by Cmpk1.
- Uridine 5'-triphosphate + ump c9h11n2o9p <=> 2 udp c9h11n2o12p2 in the cytosol. UMP kinase (UTP), encoded by Cmpk1.
- gtp c10h12n5o14p3 + ump c9h11n2o9p <=> gdp c10h12n5o11p2 + udp c9h11n2o12p2 in the cytosol. UMP kinase (GTP), encoded by Cmpk1.
- gtp c10h12n5o14p3 + cytidine => H+ + gdp c10h12n5o11p2 + cmp c9h12n3o8p in the cytosol. cytidine kinase (GTP) (EC 2.7.1.213, 2.7.1.48), encoded by Uck1 or Uck2.
- atp c10h12n5o13p3 + cytidine => H+ + adp c10h12n5o10p2 + cmp c9h12n3o8p in the mitochondrion. cytidine kinase (ATP), mitochondrial (EC 2.7.1.213, 2.7.1.48), no gene assigned.
- atp c10h12n5o13p3 + cmp c9h12n3o8p <=> adp c10h12n5o10p2 + cdp c9h12n3o11p2 in the mitochondrion. cytidylate kinase (CMP),mitochondrial (EC 2.7.4.14, 2.7.4.25), encoded by Cmpk2.
- atp c10h12n5o13p3 + cdp c9h12n3o11p2 <=> adp c10h12n5o10p2 + ctp c9h12n3o14p3 in the mitochondrion. nucleoside-diphosphate kinase (ATP:CDP), mitochondrial (EC 2.7.4.6), encoded by Nme6 or Nme4 or Nme3.
- dgtp c10h12n5o13p3 + cmp c9h12n3o8p <=> cdp c9h12n3o11p2 + dgdp c10h12n5o10p2 in the nucleus. cytidylate kinase (CMP,dGTP),nuclear, encoded by Cmpk1.
- atp c10h12n5o13p3 + cmp c9h12n3o8p <=> adp c10h12n5o10p2 + cdp c9h12n3o11p2 in the nucleus. cytidylate kinase (CMP),nuclear (EC 2.7.4.14, 2.7.4.25), encoded by Cmpk1 or Ak9 or Ak7 or Ak8.
- gtp c10h12n5o14p3 + cmp c9h12n3o8p <=> cdp c9h12n3o11p2 + gdp c10h12n5o11p2 in the nucleus. cytidylate kinase (CMP),nuclear, encoded by Cmpk1 or Ak9 or Ak5 or Ak8.
- ctp c9h12n3o14p3 + dcmp c9h12n3o7p <=> cdp c9h12n3o11p2 + dcdp c9h12n3o10p2 in the nucleus. cytidylate kinase (dCMP,CTP),nuclear, encoded by Cmpk1.
- ctp c9h12n3o14p3 + cmp c9h12n3o8p <=> 2 cdp c9h12n3o11p2 in the nucleus. cytidylate kinase (CMP,CTP),nuclear, encoded by Cmpk1.
- Uridine 5'-triphosphate + cmp c9h12n3o8p <=> cdp c9h12n3o11p2 + udp c9h11n2o12p2 in the nucleus. cytidylate kinase (CMP,UTP),nuclear, encoded by Cmpk1.
- datp c10h12n5o12p3 + cmp c9h12n3o8p <=> cdp c9h12n3o11p2 + dadp c10h12n5o9p2 in the nucleus. cytidylate kinase (CMP,dATP),nuclear, encoded by Cmpk1.
- dctp c9h12n3o13p3 + cmp c9h12n3o8p <=> cdp c9h12n3o11p2 + dcdp c9h12n3o10p2 in the nucleus. cytidylate kinase (CMP,dCTP),nuclear, encoded by Cmpk1.
- ctp c9h12n3o14p3 + ump c9h11n2o9p <=> cdp c9h12n3o11p2 + udp c9h11n2o12p2 in the nucleus. UMP kinase (CTP),nuclear, encoded by Cmpk1.
- Uridine 5'-triphosphate + dcmp c9h12n3o7p <=> dcdp c9h12n3o10p2 + udp c9h11n2o12p2 in the nucleus. cytidylate kinase (dCMP,CTP),nuclear, encoded by Cmpk1.
- dgtp c10h12n5o13p3 + dcmp c9h12n3o7p <=> dgdp c10h12n5o10p2 + dcdp c9h12n3o10p2 in the nucleus. cytidylate kinase (dCMP,dGTP),nuclear, encoded by Cmpk1.
- dctp c9h12n3o13p3 + dcmp c9h12n3o7p <=> 2 dcdp c9h12n3o10p2 in the nucleus. cytidylate kinase (dCMP,dCTP),nuclear, encoded by Cmpk1.
- datp c10h12n5o12p3 + dcmp c9h12n3o7p <=> dcdp c9h12n3o10p2 + dadp c10h12n5o9p2 in the nucleus. cytidylate kinase (dCMP,dATP),nuclear, encoded by Cmpk1.
- datp c10h12n5o12p3 + ump c9h11n2o9p <=> dadp c10h12n5o9p2 + udp c9h11n2o12p2 in the nucleus. UMP kinase (dATP),nuclear, encoded by Cmpk1.
- deoxycytidine + Uridine 5'-triphosphate <=> H+ + dcmp c9h12n3o7p + udp c9h11n2o12p2 in the nucleus. Deoxycytidine kinase, nuclear (UTP) (EC 2.7.1.74), encoded by Dck.
- atp c10h12n5o13p3 + dcmp c9h12n3o7p <=> adp c10h12n5o10p2 + dcdp c9h12n3o10p2 in the nucleus. cytidylate kinase (dCMP),nuclear (EC 2.7.4.13, 2.7.4.14, 2.7.4.25), encoded by Cmpk1 or Ak9 or Ak7 or Ak8.
- gtp c10h12n5o14p3 + dcmp c9h12n3o7p <=> dcdp c9h12n3o10p2 + gdp c10h12n5o11p2 in the nucleus. cytidylate kinase (dCMP,GTP),nuclear, encoded by Cmpk1 or Ak5 or Ak8.
- dctp c9h12n3o13p3 + ump c9h11n2o9p <=> dcdp c9h12n3o10p2 + udp c9h11n2o12p2 in the nucleus. UMP kinase (dCTP),nuclear, encoded by Cmpk1.
- ump c9h11n2o9p + Uridine 5'-triphosphate <=> 2 udp c9h11n2o12p2 in the nucleus. UMP kinase (UTP),nuclear, encoded by Cmpk1.
- gtp c10h12n5o14p3 + ump c9h11n2o9p <=> udp c9h11n2o12p2 + gdp c10h12n5o11p2 in the nucleus. UMP kinase (GTP),nuclear, encoded by Cmpk1.
- dgtp c10h12n5o13p3 + ump c9h11n2o9p <=> dgdp c10h12n5o10p2 + udp c9h11n2o12p2 in the nucleus. UMP kinase (dGTP),nuclear, encoded by Cmpk1.
- atp c10h12n5o13p3 + ump c9h11n2o9p <=> adp c10h12n5o10p2 + udp c9h11n2o12p2 in the nucleus. UMP kinase, nuclear (EC 2.7.4.14, 2.7.4.22, 2.7.4.4), encoded by Cmpk1.
- atp c10h12n5o13p3 + deoxycytidine <=> H+ + adp c10h12n5o10p2 + dcmp c9h12n3o7p in the nucleus. Deoxycytidine kinase, nuclear (ATP) (EC 2.7.1.145, 2.7.1.213, 2.7.1.74), encoded by Dck.
- H+ + h2o + deoxyadenosine => ammonium + deoxyinosine in the extracellular space. Deoxyadenosine deaminase, extracellular (EC 3.5.4.4), encoded by Ada.
- atp c10h12n5o13p3 + deoxycytidine => H+ + adp c10h12n5o10p2 + dcmp c9h12n3o7p in the mitochondrion. deoxycytidine kinase, mitochondrial, encoded by Tk2.
- atp c10h12n5o13p3 + dcmp c9h12n3o7p <=> adp c10h12n5o10p2 + dcdp c9h12n3o10p2 in the mitochondrion. cytidylate kinase (dCMP),mitochondrial (EC 2.7.4.13, 2.7.4.14, 2.7.4.25), encoded by Cmpk2.
- atp c10h12n5o13p3 + dcdp c9h12n3o10p2 <=> adp c10h12n5o10p2 + dctp c9h12n3o13p3 in the mitochondrion. nucleoside-diphosphate kinase (ATP:dCDP), mitochondrial (EC 2.7.4.6), encoded by Nme6 or Nme4 or Nme3.
- h2o + dctp c9h12n3o13p3 => H+ + diphosphate + dcmp c9h12n3o7p in the mitochondrion. dCTP diphosphatase, mitochondrial (EC 3.6.1.12, 3.6.1.65, 3.6.1.9), encoded by Dctpp1.
- dctp c9h12n3o13p3 + h2o => H+ + diphosphate + dcmp c9h12n3o7p in the nucleus. dCTP diphosphatase, nuclear (EC 3.6.1.12, 3.6.1.65, 3.6.1.9), encoded by Dctpp1.
- dttp c10h13n2o14p3 + h2o => H+ + diphosphate + DTMP in the nucleus. dTTP diphosphatase, nuclear (EC 3.6.1.19, 3.6.1.9), encoded by Dctpp1.
- atp c10h12n5o13p3 + deoxyuridine => H+ + adp c10h12n5o10p2 + dump c9h11n2o8p in the cytosol. deoxyuridine kinase (ATP:Deoxyuridine) (EC 2.7.1.145, 2.7.1.21), encoded by Tk1 or Tk2.
- atp c10h12n5o13p3 + guanosine => H+ + adp c10h12n5o10p2 + gmp(3-) in the mitochondrion. guanosine kinase (mitochondrial) (EC 2.7.1.73), no gene assigned.
- atp c10h12n5o13p3 + gmp(3-) <=> adp c10h12n5o10p2 + gdp c10h12n5o11p2 in the mitochondrion. guanylate kinase (GMP:ATP), mitochondrial (EC 2.7.4.8), encoded by Guk1.
- gtp c10h12n5o14p3 => diphosphate + 3',5'-cyclic gmp in the cytosol. guanylate cyclase (EC 4.6.1.1, 4.6.1.2), encoded by LOC100750501 or Npr1 or Gucy2d or LOC100755503 or Gucy2c or Npr2 or Npr3 or ((Gucy1a2 or Gucy1a1) and (Gucy1b1 or LOC100752832)).
- h2o + 3',5'-cyclic gmp => H+ + gmp c10h12n5o8p in the cytosol. 3',5'-cyclic-nucleotide phosphodiesterase (EC 3.1.4.17, 3.1.4.35), encoded by Pde1b or Pde2a or Pde10a or Pde5a or LOC100756511 or Pde9a or Pde1a or Pde3a or Pde1c or Pde3b or (((Pde6b and Pde6a) or Pde6c) and Pde6g and Pde6d).
- h2o + atp c10h12n5o13p3 => H+ + amp c10h12n5o7p + diphosphate in the mitochondrion. Nucleoside-Triphosphate Diphosphatase, encoded by Itpa.
- h2o + DNA => 0.2 dgmp c10h12n5o7p + 0.3 dtmp c10h13n2o8p + 0.3 damp c10h12n5o6p + 0.2 dcmp c9h12n3o7p in the cytosol. Exodeoxyribonuclease Iii, encoded by Rad1 or Rad9a or Trex2 or Trex1.
- 2 h2o + dgmp c10h12n5o7p => d-ribitol 5-phosphate + guanine in the cytosol. 2-deoxynucleoside 5-phosphate N-hydrolase, encoded by Dnph1.
- h2o + dgmp c10h12n5o7p => phosphate + deoxyguanosine in the cytosol. 5'-nucleotidase (dGMP) (EC 3.1.3.5, 3.1.3.89), encoded by Nt5c2 or Nt5c or Nt5c1b or Nt5c1a or Nt5c3a or Nt5e.
- h2o + didp; 2'-deoxyinosine-5'-diphosphate(3-) <=> H+ + phosphate + dimp c10h12n4o7p in the cytosol. Inosine diphosphate phosphatase - EC 3.6.1.64, encoded by Nudt16 or LOC100769259.
- atp c10h12n5o13p3 + inosine => H+ + adp c10h12n5o10p2 + IMP in the mitochondrion. insosine kinase, mitochondrial (EC 2.7.1.73), no gene assigned.
- h2o + idp c10h11n4o11p2 => H+ + phosphate + imp c10h11n4o8p in the extracellular space. nucleoside-diphosphatase (IDP), extracellular (EC 3.6.1.5, 3.6.1.6, 3.6.1.64), encoded by Cant1 or Entpd1 or Entpd8 or Entpd3.
- h2o + gdp c10h12n5o11p2 => H+ + phosphate + gmp c10h12n5o8p in the extracellular space. nucleoside-diphosphatase (GDP), extracellular (EC 3.6.1.42, 3.6.1.5, 3.6.1.6), encoded by Cant1 or Entpd1 or Entpd8 or Entpd3.
- h2o + gmp c10h12n5o8p => phosphate + guanosine in the extracellular space. 5'-nucleotidase (GMP), extracellular (EC 3.1.3.5), encoded by Nt5e or Nt5c.
- gdp c10h12n5o11p2 + h2o => H+ + gmp c10h12n5o8p + phosphate in the Golgi apparatus. nucleoside-diphosphatase (GDP), Golgi apparatus (EC 3.6.1.42, 3.6.1.5, 3.6.1.6), encoded by Entpd4.
- h2o + udp c9h11n2o12p2 => H+ + phosphate + ump c9h11n2o9p in the endoplasmic reticulum. nucleoside-diphosphatase (UDP), endoplasmic reticulum (EC 3.1.3.2, 3.6.1.5, 3.6.1.6), encoded by Entpd4 or Cant1 or Entpd5.
- udp c9h11n2o12p2 + h2o => H+ + phosphate + ump c9h11n2o9p in the Golgi apparatus. nucleoside-diphosphatase (UDP), Golgi apparatus (EC 3.1.3.2, 3.6.1.5, 3.6.1.6), encoded by Entpd4.
- h2o + Uridine 5'-triphosphate => H+ + phosphate + udp c9h11n2o12p2 in the extracellular space. nucleoside-diphosphatase (UTP), extracellular (EC 3.1.3.2, 3.6.1.15, 3.6.1.39), encoded by Cant1 or Entpd1 or Entpd8 or Entpd3.
- h2o + udp c9h11n2o12p2 => H+ + phosphate + ump c9h11n2o9p in the extracellular space. nucleoside-diphosphatase (UDP), extracellular (EC 3.1.3.2, 3.6.1.5, 3.6.1.6), encoded by Cant1 or Entpd1 or Entpd8 or Entpd3.
- h2o + ump c9h11n2o9p => phosphate + uridine in the extracellular space. 5'-nucleotidase (UMP), extracellular (EC 3.1.3.5), encoded by Nt5e.
- atp c10h12n5o13p3 + gdp c10h12n5o11p2 <=> adp c10h12n5o10p2 + gtp c10h12n5o14p3 in the cytosol. nucleoside-diphosphate kinase (ATP:GDP) (EC 2.7.4.6), encoded by LOC100765627 or Nme7 or Nme3 or Ak9.
- atp c10h12n5o13p3 + didp; 2'-deoxyinosine-5'-diphosphate(3-) <=> adp c10h12n5o10p2 + ditp(4-) in the cytosol. nucleoside-diphosphate kinase (ATP:dIDP) (EC 2.7.4.6), encoded by LOC100765627 or Nme7 or Nme3 or Ak9.
- h2o + ditp(4-) => H+ + diphosphate + dimp c10h12n4o7p in the cytosol. Nucleoside triphosphate pyrophosphorylase (ditp) (EC 3.6.1.-, 3.6.1.66), encoded by Itpa.
- atp c10h12n5o13p3 + didp; 2'-deoxyinosine-5'-diphosphate(3-) <=> adp c10h12n5o10p2 + ditp(4-) in the mitochondrion. nucleoside-diphosphate kinase (ATP:dIDP), mitochondrial (EC 2.7.4.6), encoded by Nme6 or Nme4 or Nme3.
- atp c10h12n5o13p3 + gdp c10h12n5o11p2 <=> adp c10h12n5o10p2 + gtp c10h12n5o14p3 in the mitochondrion. nucleoside-diphosphate kinase (ATP:GDP), mitochondrial (EC 2.7.4.6), encoded by Nme6 or Nme4 or Nme3.
- atp c10h12n5o13p3 + UDP <=> adp c10h12n5o10p2 + Uridine 5'-triphosphate in the mitochondrion. nucleoside-diphosphate kinase (ATP:UDP), mitochondrial (EC 2.7.4.6), encoded by Nme6 or Nme4 or Nme3.
- atp c10h12n5o13p3 + dtdp c10h13n2o11p2 <=> adp c10h12n5o10p2 + dttp c10h13n2o14p3 in the mitochondrion. nucleoside-diphosphate kinase (ATP:dTDP), mitochondrial (EC 2.7.4.6), encoded by Nme6 or Nme4 or Nme3.
- h2o + dttp c10h13n2o14p3 => H+ + diphosphate + dtmp c10h13n2o8p in the mitochondrion. dTTP diphosphatase, mitochondrial (EC 3.6.1.19, 3.6.1.9), encoded by Dctpp1.
- atp c10h12n5o13p3 + dgdp c10h12n5o10p2 <=> adp c10h12n5o10p2 + dgtp c10h12n5o13p3 in the mitochondrion. nucleoside-diphosphate kinase (ATP:dGDP), mitochondrial (EC 2.7.4.6), encoded by Nme6 or Nme4 or Nme3.
- atp c10h12n5o13p3 + dudp c9h11n2o11p2 <=> adp c10h12n5o10p2 + dutp c9h11n2o14p3 in the nucleus. nucleoside-diphosphate kinase (ATP:dUDP), nuclear (EC 2.7.4.6), encoded by LOC100765914 or Ak9.
- h2o + dutp c9h11n2o14p3 => H+ + diphosphate + dump c9h11n2o8p in the nucleus. dUTP diphosphatase, nuclear (EC 3.6.1.-, 3.6.1.23, 3.6.1.9), encoded by Dut.
- atp c10h12n5o13p3 + dadp c10h12n5o9p2 <=> adp c10h12n5o10p2 + datp c10h12n5o12p3 in the mitochondrion. nucleoside-diphosphate kinase (ATP:dADP), mitochondrial (EC 2.7.4.6), encoded by Nme6 or Nme4 or Nme3.
- atp c10h12n5o13p3 + idp(3-) <=> adp c10h12n5o10p2 + itp(3-) in the mitochondrion. nucleoside-diphosphate kinase (ATP:IDP), mitochondrial (EC 2.7.4.6), encoded by Nme6 or Nme4 or Nme3.
- h2o + ump(2-) => phosphate + uridine in the mitochondrion. 5'-nucleotidase (UMP), mitochondrial (EC 3.1.3.5), encoded by Nt5m.
- h2o + cmp c9h12n3o8p => cytidine + phosphate in the extracellular space. 5'-nucleotidase (CMP), extracellular (EC 3.1.3.5, 3.1.3.91), encoded by Nt5e or Nt5c.
- amp c10h12n5o7p + h2o => phosphate + adenosine in the cytosol. 5'-nucleotidase (AMP) (EC 3.1.3.5), encoded by Nt5c2 or Nt5c1b or Nt5c or Nt5c1a or Nt5c3a.
- atp c10h12n5o13p3 + adenosine => amp c10h12n5o7p + H+ + adp c10h12n5o10p2 in the cytosol. adenosine kinase (EC 2.7.1.20, 2.7.1.74), encoded by Adk.
- h2o + amp c10h12n5o7p => adenosine + phosphate in the extracellular space. 5'-nucleotidase (AMP), extracellular (EC 3.1.3.5), encoded by Nt5e or Nt5c.
- h2o + gtp c10h12n5o14p3 => H+ + phosphate + gdp c10h12n5o11p2 in the extracellular space. nucleoside-triphosphatase (GTP) (EC 3.6.1.15, 3.6.1.5, 3.6.5.1), encoded by Cant1 or Entpd1 or Entpd8 or Entpd3 or Ntpcr.
- atp c10h12n5o13p3 + H+ + sulfate => diphosphate + adenosine 5'-phosphosulfate in the cytosol. sulfate adenylyltransferase (EC 2.7.7.4), encoded by Papss2 or LOC100762413.
- atp c10h12n5o13p3 + adenosine 5'-phosphosulfate => H+ + adp c10h12n5o10p2 + 3'-phosphoadenosine 5'-phosphosulfate; (2r,3s,4r,5r)-5-(6-amino-9h-purin-9-yl)-4-hydroxy-2-({[(sulfonatooxy)phosphinato]oxy}methyl)oxolan-3-yl phosphate in the cytosol. adenylyl-sulfate kinase (EC 2.7.1.25), encoded by Papss2 or LOC100762413.
- h2o + 3'-phosphoadenosine 5'-phosphosulfate; (2r,3s,4r,5r)-5-(6-amino-9h-purin-9-yl)-4-hydroxy-2-({[(sulfonatooxy)phosphinato]oxy}methyl)oxolan-3-yl phosphate => phosphate + adenosine 5'-phosphosulfate in the cytosol. 3',5'-bisphosphate nucleotidase (paps) (EC 3.1.3.7), encoded by Bpnt1.
- H+ + atp c10h12n5o13p3 + sulfate => diphosphate + 5'-adenylyl sulfate(2-) in the nucleus. sulfate adenylyltransferase, nuclear (EC 2.7.7.4), encoded by LOC100762413 or Papss2.
- atp c10h12n5o13p3 + 5'-adenylyl sulfate(2-) => H+ + adp c10h12n5o10p2 + 3'-phosphoadenosine 5'-phosphosulfate; (2r,3s,4r,5r)-5-(6-amino-9h-purin-9-yl)-4-hydroxy-2-({[(sulfonatooxy)phosphinato]oxy}methyl)oxolan-3-yl phosphate in the nucleus. adenylyl-sulfate kinase, nuclear (EC 2.7.1.25), encoded by LOC100762413 or Papss2.
- atp c10h12n5o13p3 + thymidine c10h14n2o5 => H+ + adp c10h12n5o10p2 + dtmp c10h13n2o8p in the cytosol. thymidine kinase (ATP:thymidine) (EC 2.7.1.145, 2.7.1.21), encoded by Tk2 or Tk1.
- atp c10h12n5o13p3 + thymidine c10h14n2o5 => H+ + adp c10h12n5o10p2 + dtmp c10h13n2o8p in the mitochondrion. thymidine kinase (ATP:thymidine) (EC 2.7.1.145, 2.7.1.21), encoded by Tk2.
- H+ + NADPH + oxidized thioredoxin => NADP+ + reduced thioredoxin in the mitochondrion. thioredoxin reductase (NADPH) (EC 1.6.4.5, 1.8.1.9), encoded by Txnrd3 or Txnrd2.
- H+ + udp-d-glucuronate => udp-d-xylose + co2 in the Golgi apparatus. UDP-D-glucuronate decarboxylase, Golgi apparatus (EC 4.1.1.35), encoded by Uxs1.
- atp c10h12n5o13p3 + ump(2-) <=> adp c10h12n5o10p2 + UDP in the mitochondrion. UMP Kinase, mitochondrial (EC 2.7.4.14, 2.7.4.22, 2.7.4.4), encoded by Cmpk2.
- atp c10h12n5o13p3 + deoxyuridine => H+ + adp c10h12n5o10p2 + dump c9h11n2o8p in the mitochondrion. deoxyuridine kinase (ATP:Deoxyuridine), mitochondrial (EC 2.7.1.145, 2.7.1.21), encoded by Tk2.
- h2o + dump c9h11n2o8p => phosphate + deoxyuridine in the mitochondrion. 5'-nucleotidase (dUMP),mitochondrial (EC 3.1.3.5, 3.1.3.89), encoded by Nt5m.
- atp c10h12n5o13p3 + dump c9h11n2o8p <=> adp c10h12n5o10p2 + dudp c9h11n2o11p2 in the mitochondrion. uridylate kinase (dUMP), mitochondrial (EC 2.7.4.13, 2.7.4.4, 2.7.4.9), encoded by Cmpk2 or Dtymk.
- atp c10h12n5o13p3 + dudp c9h11n2o11p2 <=> adp c10h12n5o10p2 + dutp c9h11n2o14p3 in the mitochondrion. nucleoside-diphosphate kinase (ATP:dUDP), mitochondrial (EC 2.7.4.6), encoded by Nme6 or Nme4 or Nme3.
- h2o + dutp c9h11n2o14p3 => H+ + diphosphate + dump c9h11n2o8p in the mitochondrion. dUTP diphosphatase (EC 3.6.1.-, 3.6.1.23, 3.6.1.9), encoded by Dut or Itpa.
- atp c10h12n5o13p3 + idp c10h11n4o11p2 <=> adp c10h12n5o10p2 + itp c10h11n4o14p3 in the cytosol. nucleoside-diphosphate kinase (ATP:IDP) (EC 2.7.4.6), encoded by LOC100765627 or Nme7 or Nme3 or Ak9.
- itp c10h11n4o14p3 + uridine => H+ + idp c10h11n4o11p2 + ump c9h11n2o9p in the cytosol. uridine kinase (ITP:Uridine) (EC 2.7.1.48), encoded by Uck1 or Uck2.